One subsystem of Gut microbiome atlas model msp_0936c, a genome-scale metabolic model of Helicobacter winghamensis (metagenomic species pangenome msp_0936c): 14 reactions.
The model file names no subsystems; reactions are grouped by the subsystem or pathway that their identifiers have in BiGG, VMH, KEGG or MetaCyc, so a group may be only a fragment of its pathway.

reaction | equation | compartment | EC | gene rule | PMID
(R)-Mevalonate:NAD+ oxidoreductase (CoA-acetylating) | 2 NAD + CoA + Mevalonic acid <-> 2 NADH + 2 H+ + HMG-CoA | cytosol | 1.1.1.88 | - | -
ATP:(R)-5-phosphomevalonate phosphotransferase | ATP + 5-phosphomevalonate <-> ADP + 5-diphosphomevalonate | cytosol | 2.7.4.2 | - | -
ATP:(R)-5-diphosphomevalonate carboxy-lyase (dehydrating) | ATP + 5-diphosphomevalonate -> ADP + Phosphate + CO2 + Isopentenyldiphosphate | cytosol | 4.1.1.33 | - | -
Dimethylallyl-diphosphate:isopentenyl-diphosphate | Isopentenyldiphosphate + DMAPP -> PPi + Geranyldiphosphate | cytosol | 2.5.1.1, 2.5.1.10, 2.5.1.29 | - | -
Geranyl-diphosphate:isopentenyl-diphosphate geranyltrans-transferase | Isopentenyldiphosphate + Geranyldiphosphate -> PPi + Farnesyldiphosphate | cytosol | 2.5.1.1, 2.5.1.10, 2.5.1.29 | - | -
decaprenyl synthase | 7 Isopentenyldiphosphate + Farnesyldiphosphate -> 7 PPi + all trans Decaprenyl diphosphate | cytosol | 2.5.1.91 | - | -
di-trans,poly-cis-Decaprenyl-diphosphate:isopentenyl-diphosphate | 7 Isopentenyldiphosphate + trans,trans,cis-Geranylgeranyl diphosphate -> 7 PPi + Bactoprenyl diphosphate | cytosol | 2.5.1.31 | - | -
CTP: 2-C-Methyl-D-erythritol 4-phosphate cytidylyltransferase | CTP + 2-C-methyl-D-erythritol4-phosphate <-> PPi + 4--cytidine5-diphospho-2-C-methyl-D-erythritol | cytosol | 2.7.7.60 | - | -
ATP: 4-(Cytidine 5'-diphospho)-2-C-methyl-D-erythritol | ATP + 4--cytidine5-diphospho-2-C-methyl-D-erythritol <-> ADP + 2-phospho-4--cytidine5-diphospho-2-C-methyl-D-erythritol | cytosol | 2.7.1.148 | - | -
2-Phospho-4-(cytidine 5'-diphospho)-2-C-methyl-D-erythritol | CMP + 2-C-methyl-D-erythritol2-4-cyclodiphosphate -> 2-phospho-4--cytidine5-diphospho-2-C-methyl-D-erythritol | cytosol | 4.6.1.12 | - | -
1-Deoxy-D-xylulose-5-phosphate isomeroreductase | NADP + 2-C-methyl-D-erythritol4-phosphate <-> NADPH + H+ + 1-deoxy-D-xylulose5-phosphate | cytosol | 1.1.1.267 | - | -
(E)-4-hydroxy-3-methylbut-2-en-1-yl-diphosphate:oxidized ferredoxinoxidoreductase (hydrating) | 2-C-methyl-D-erythritol2-4-cyclodiphosphate + 2 Reducedferredoxin <-> H2O + 1-Hydroxy-2-methyl-2-butenyl 4-diphosphate + 2 Oxidizedferredoxin | cytosol | 1.17.7.1 | - | -
isopentenyl-diphosphate:NAD(P)+ oxidoreductase | NADPH + H+ + 1-Hydroxy-2-methyl-2-butenyl 4-diphosphate -> H2O + NADP + Isopentenyldiphosphate | cytosol | 1.17.1.2 | - | -
1-hydroxy-2-methyl-2-(E)-butenyl 4-diphosphate reductase (dmpp) | NADH + H+ + 1-Hydroxy-2-methyl-2-butenyl 4-diphosphate -> H2O + NAD + DMAPP | cytosol | 1.17.1.2 | - | -

Subsystem: Terpenoid backbone biosynthesis